Urea cycle in Escherichia coli DEC3F
Subsystem of AGORA2 Escherichia coli DEC3F, a genome-scale metabolic model of Escherichia coli DEC3F, version 2.01. It holds 9 reactions and 19 genes.

reaction | equation | compartment | EC | gene rule | PMID
N-acetylglutamate synthase | Acetyl-CoA + L-glutamate → N-acetyl-L-glutamate(2-) + CoA + H+ | cytosol | 2.3.1.1 | 868148.3.3936_1.peg | -
Acetylornithine deacetylase, reversible | N(2)-acetyl-L-ornithine + H2O ⇌ Acetate + Ornithine | cytosol | 3.5.1.14, 3.5.1.16 | 868148.3.2352.peg or 868148.3.2637_10.peg or 868148.3.3767.peg or 868148.3.4446.peg | -
Glycine Amidinotransferase, Cytosolic | L-arginine + Glycine ⇌ guanidinoacetic acid + Ornithine | cytosol | 2.1.4.1 | BC72_RS01180 or BC72_RS08460 or BC72_RS18795 or BC72_RS22850 | -
ornithine carbamoyltransferase | Carbamoyl phosphate + Ornithine ⇌ L-citrulline + H+ + phosphate | cytosol | 2.1.3.3 | 868148.3.177_21.peg | -
Ornithine Decarboxylase | H+ + Ornithine → CO2 + Putrescine | cytosol | 4.1.1.17 | (BC72_RS19735 or WP_000839815.1 or BC72_RS06115 or WP_001292415.1) or (BC72_RS06775 or WP_001120705.1) | -
Spermidine Synthase | S-Adenosylmethioninamine + Putrescine → 5-Methylthioadenosine + H+ + Spermidine | cytosol | 2.5.1.16 | BC72_RS22330 | -
N-acetyl-g-glutamyl-phosphate reductase | 2-acetamido-5-oxopentanoate + NADP+ + phosphate ⇌ N-acetyl-L-gamma-glutamyl phosphate(3-) + H+ + NADPH | cytosol | 1.2.1.38 | 868148.3.5083.peg | -
L-Glutamate 5-Semialdehyde Dehydratase (Spontaneous) | L-Glutamate 5-semialdehyde → 1-Pyrroline-5-carboxylate + H2O + H+ | cytosol | - | - | -
L-Glutamine:Pyruvate Aminotransferase | L-glutamine + Pyruvate → 2-oxoglutaramate + L-alanine | cytosol | 2.6.1.15 | WP_000069223.1 | -

Genes: 868148.3.3936_1.peg, 868148.3.2352.peg, 868148.3.2637_10.peg, 868148.3.3767.peg, 868148.3.4446.peg, 868148.3.5083.peg, BC72_RS01180, BC72_RS08460, BC72_RS18795, BC72_RS22850, 868148.3.177_21.peg, BC72_RS19735, WP_000839815.1, BC72_RS06115, WP_001292415.1, BC72_RS06775, WP_001120705.1, BC72_RS22330, WP_000069223.1